SRR9205575.asm1 (Gibbons-Lab/2021_microbiome_course_data): Transport of unknown mechanism
Organism: an organism or community that the file does not name
6 reactions and 1 gene.
The model file names no subsystems; reactions are grouped by the subsystem or pathway that their identifiers have in BiGG, VMH, KEGG or MetaCyc, so a group may be only a fragment of its pathway.

1. Acetamide transport, extracellular
   Acetamide [extracellular space] -> Acetamide [cytosol]

2. AM2Et
   2-Aminoethylphosphonate [extracellular space] -> 2-Aminoethylphosphonate [cytosol]

3. Release of biotin across the basolatral membrane
   Biotin [cytosol] <-> Biotin [extracellular space]

4. HAMt
   Hydroxylamine [extracellular space] -> Hydroxylamine [cytosol]

5. IBTOLt
   Isobutanol [cytosol] -> Isobutanol [extracellular space]

6. Inorganic phosphate exchange, diffusion
   Phosphate [cytosol] -> Phosphate [extracellular space]
   Genes: k141_24_178